One subsystem of metaCycRxns (SysBioChalmers/RAVEN), a genome-scale metabolic model of an organism or community that the file does not name: 3 reactions.

- H+ + L-Tryptophan → CO2 + Tryptamine. L-Tryptophan decarboxy-lyase (EC 4.1.1.105), no gene assigned.
- O2 + Tryptamine + H2O → NH3 + H2O2 + Indoleacetaldehyde. Tryptamine:oxygen oxidoreductase(deaminating)(flavin-containing) (EC 1.4.3.4), no gene assigned.
- Indoleacetaldehyde + O2 + H2O → H2O2 + Indoleacetate + H+. indole-3-acetaldehyde:oxygen oxidoreductase (EC 1.2.3.7), no gene assigned.

Subsystem: L-tryptophan degradation VI (via tryptamine)